Model Exported from COBRA Toolbox (emilpaulitz/PCM): Vitamin B6 metabolism
Organism: an organism or community that the file does not name
12 reactions and 6 genes.

1. pyridoxine 5'-phosphate:oxygen oxidoreductase
   O2, oxygen + Pyridoxine phosphate → Pyridoxal phosphate + Hydrogen peroxide  (chloroplast)
   Genes: ATBla_1_5G48940
   Note: Imported from aragem model, gpr from Uniprot

2. pyridoxamine-5'-phosphate:oxygen oxidoreductase (deaminating)
   H2O, water + O2, oxygen + H+, proton + Pyridoxamine phosphate → Pyridoxal phosphate + Hydrogen peroxide + Ammonia  (chloroplast)
   Genes: ATBla_1_5G48940
   Note: Imported from aragem model, gpr from Uniprot

3. pyridoxine:NADP+ 4-oxidoreductase
   NADP+ + Pyridoxine → NADPH + H+, proton + Pyridoxal  (chloroplast)
   Genes: ATBla_1_5G52350
   Note: Imported from aragem model, gpr from Uniprot

4. pyridoxine:NADP+ 4-oxidoreductase (reversible)
   NADPH + H+, proton + Pyridoxal → NADP+ + Pyridoxine  (chloroplast)
   Genes: ATBla_1_5G52350
   Note: Imported from aragem model, gpr from Uniprot

5. O-Phospho-4-hydroxy-L-threonine:2-oxoglutarate aminotransferase
   alpha-Ketoglutarate, 2-Oxoglutarate + H+, proton + O-Phospho-4-hydroxy-L-threonine → Glutamate + 2-Oxo-3-hydroxy-4-phosphobutanoate  (chloroplast)
   Genes: ATBla_1_2G17800

6. O-Phospho-4-hydroxy-L-threonine:2-oxoglutarate aminotransferase (reversible)
   Glutamate + 2-Oxo-3-hydroxy-4-phosphobutanoate → alpha-Ketoglutarate, 2-Oxoglutarate + H+, proton + O-Phospho-4-hydroxy-L-threonine  (chloroplast)
   Genes: ATBla_1_2G17800

7. O-Phospho-4-hydroxy-L-threonine:2-oxoglutarate aminotransferase
   alpha-Ketoglutarate, 2-Oxoglutarate + H+, proton + O-Phospho-4-hydroxy-L-threonine → Glutamate + 2-Oxo-3-hydroxy-4-phosphobutanoate  (chloroplast)
   Genes: ATBla_1_4G42560

8. O-Phospho-4-hydroxy-L-threonine:2-oxoglutarate aminotransferase (reversible)
   Glutamate + 2-Oxo-3-hydroxy-4-phosphobutanoate → alpha-Ketoglutarate, 2-Oxoglutarate + H+, proton + O-Phospho-4-hydroxy-L-threonine  (chloroplast)
   Genes: ATBla_1_4G42560

9. O-Phospho-4-hydroxy-L-threonine phospho-lyase (adding water) (reversible)
   Orthophosphate + 2 H+, proton + 4-Hydroxy-L-threonine → H2O, water + O-Phospho-4-hydroxy-L-threonine  (chloroplast)
   Genes: ATBla_1_1G65010

10. O-Phospho-4-hydroxy-L-threonine phospho-lyase (adding water)
   H2O, water + O-Phospho-4-hydroxy-L-threonine → Orthophosphate + 2 H+, proton + 4-Hydroxy-L-threonine  (chloroplast)
   Genes: ATBla_1_1G65010

11. O-Phospho-4-hydroxy-L-threonine phospho-lyase (adding water) (reversible)
   Orthophosphate + 2 H+, proton + 4-Hydroxy-L-threonine → H2O, water + O-Phospho-4-hydroxy-L-threonine  (chloroplast)
   Genes: ATBla_1_4G36760

12. O-Phospho-4-hydroxy-L-threonine phospho-lyase (adding water)
   H2O, water + O-Phospho-4-hydroxy-L-threonine → Orthophosphate + 2 H+, proton + 4-Hydroxy-L-threonine  (chloroplast)
   Genes: ATBla_1_4G36760